CoA synthesis in Lachnoclostridium nov ERR2221159
Subsystem of AGORA2 Lachnoclostridium nov ERR2221159, a genome-scale metabolic model of Lachnoclostridium nov ERR2221159, version 2.01. It holds 7 reactions and 6 genes.
Reactions are grouped by the subsystem they have in other AGORA2 strains.

1. acyl-carrier protein synthase (ACPS1), EC 2.7.8.7
   apoprotein + Coenzyme A => acyl carrier protein + proton + adenosine 3,5-bismonophosphate(4-)  (cytoplasm)

2. 2 dehydropantoate 2 reductase (DPRr), EC 1.1.1.169
   2-Dehydropantoate + proton + Nicotinamide adenine dinucleotide phosphate - reduced <=> Nicotinamide adenine dinucleotide phosphate + (R)-Pantoate  (cytoplasm)
   Genes: ERR2221159.contigs.RAST.CDS.650 or ERR2221159.contigs.RAST.CDS.4708

3. Pantothenate Kinase (PNTK), EC 2.7.1.33
   ATP + (R)-Pantothenate => D-4-Phosphopantothenate + ADP + proton  (cytoplasm)
   Genes: ERR2221159.contigs.RAST.CDS.3618

4. Phosphopantothenate-Cysteine Ligase (PPNCL3), EC 6.3.2.-, 6.3.2.5
   D-4-Phosphopantothenate + ATP + L-cysteine => N-((R)-4-Phosphopantothenoyl)-L-cysteine + AMP + proton + Diphosphate  (cytoplasm)

5. Phosphopantothenoylcysteine Decarboxylase (PPCDC), EC 4.1.1.36
   N-((R)-4-Phosphopantothenoyl)-L-cysteine + proton => Carbon dioxide + Pantetheine 4-phosphate  (cytoplasm)

6. Phosphopantetheine Adenylyltransferase (Ec 2.7.7.3) (PTPAT)
   ATP + proton + Pantetheine 4-phosphate => Dephospho-CoA + Diphosphate  (cytoplasm)
   Genes: ERR2221159.contigs.RAST.CDS.1769 or ERR2221159.contigs.RAST.CDS.1555

7. Dephospho Coenzyme A Kinase (DPCOAK), EC 2.7.1.24
   ATP + Dephospho-CoA => ADP + Coenzyme A + proton  (cytoplasm)
   Genes: ERR2221159.contigs.RAST.CDS.1588

Genes: ERR2221159.contigs.RAST.CDS.1588, ERR2221159.contigs.RAST.CDS.650, ERR2221159.contigs.RAST.CDS.4708, ERR2221159.contigs.RAST.CDS.3618, ERR2221159.contigs.RAST.CDS.1769, ERR2221159.contigs.RAST.CDS.1555